Aminoacyl-tRNA biosynthesis in Brucella abortus A13334
Subsystem of Path2Models BMID000000141673, a genome-scale metabolic model of Brucella abortus A13334. It holds 22 reactions and 28 genes.
The model assigns no subsystems; reactions are grouped by the KEGG pathway of their KEGG reaction, so a group may be only a fragment of its pathway. Arrows are two-way because the pipeline did not curate directions.

1. 10-Formyltetrahydrofolate:L-methionyl-tRNA N-formyltransferase (MNXR55425_i), EC 2.1.2.9
   (6S)-5,6,7,8-tetrahydrofolate + N-formylmethionyl-tRNA(fMet) <=> 10-formyltetrahydrofolate(2-) + Met-tRNA(Met)  (intracellular)
   Genes: BAA13334_II01766

2. L-Methionine:tRNAMet ligase (AMP-forming) (MNXR48613_i), EC 6.1.1.10
   H(+) + diphosphate(3-) + AMP + Met-tRNA(Met) <=> ATP + L-methionine zwitterion + tRNA(Met)  (intracellular)
   Genes: BAA13334_I02388

3. L-Cysteine:tRNA(Cys) ligase (AMP-forming) (MNXR55176_i), EC 6.1.1.16
   H(+) + ATP + L-cysteine zwitterion + tRNA(Cys) <=> diphosphate(3-) + AMP + L-cysteinyl-tRNA(Cys)  (intracellular)
   Genes: BAA13334_I02881

4. L-glutamate:tRNA(Glu) ligase (AMP-forming) (MNXR48752_i), EC 6.1.1.17, 6.1.1.24
   ATP + L-glutamate + tRNA(Glu) <=> diphosphate(3-) + AMP + L-glutamyl-tRNA(Glu)  (intracellular)
   Genes: BAA13334_I02144 or BAA13334_I02354

5. Glu-tRNA(Gln):L-glutamine amido-ligase(ADP-forming) (MNXR59559_i), EC 6.3.5.7
   H2O + ATP + L-glutamine zwitterion + L-glutamyl-tRNA(Glu) <=> 2 H(+) + ADP + L-glutamate + Gln-tRNA(Gln) + phosphate  (intracellular)
   Genes: BAA13334_I02535 or BAA13334_I03032 or BAA13334_II01231 or BAA13334_II01233 or BAA13334_II01723 or BAA13334_II01725

6. Asp-tRNA(Asn):L-glutamine amido-ligase (ADP-forming) (MNXR36000_i), EC 6.3.5.6
   H2O + ATP + L-glutamine zwitterion + L-aspartyl-tRNA(Asn) <=> 2 H(+) + ADP + L-glutamate + Asn-tRNA(Asn) + phosphate  (intracellular)
   Genes: BAA13334_I02535 or BAA13334_I03032 or BAA13334_II01231 or BAA13334_II01233 or BAA13334_II01723 or BAA13334_II01725

7. L-Isoleucine:tRNA(Ile) ligase (AMP-forming) (MNXR48610_i), EC 6.1.1.5
   H(+) + diphosphate(3-) + AMP + L-isoleucyl-tRNA(Ile) <=> L-isoleucine zwitterion + ATP + tRNA(Ile)  (intracellular)
   Genes: BAA13334_II00529

8. L-Histidine:tRNA(His) ligase (AMP-forming) (MNXR48609_i), EC 6.1.1.21
   H(+) + diphosphate(3-) + AMP + L-histidyl-tRNA(His) <=> L-histidine zwitterion + ATP + tRNA(His)  (intracellular)
   Genes: BAA13334_II00504

9. L-Phenylalanine:tRNA(Ala) ligase (AMP-forming) (MNXR48614_i), EC 6.1.1.20
   H(+) + diphosphate(3-) + AMP + L-phenylalanyl-tRNA(Phe) <=> ATP + tRNA(Phe) + L-phenylalanine  (intracellular)
   Genes: BAA13334_I00582 or BAA13334_I00584

10. L-Arginine:tRNA(Arg) ligase (AMP-forming) (MNXR48603_i), EC 6.1.1.19
   2 H(+) + diphosphate(3-) + AMP + Arg-tRNA(Arg) <=> ATP + L-argininium(1+) + tRNA(Arg)  (intracellular)
   Genes: BAA13334_I02573

11. glycine:tRNA(Gly) ligase (AMP-forming) (MNXR48608_i), EC 6.1.1.14
   H(+) + diphosphate(3-) + AMP + glycyl-tRNA(Gly) <=> glycine + ATP + tRNA(Gly)  (intracellular)
   Genes: BAA13334_I03277 or BAA13334_I03280

12. L-Aspartate:tRNA(Asp) ligase (AMP-forming) (MNXR55086_i), EC 6.1.1.12, 6.1.1.23
   ATP + L-aspartate(1-) + tRNA(Asp) <=> diphosphate(3-) + AMP + L-aspartyl-tRNA(Asn)  (intracellular)
   Genes: BAA13334_I02766

13. L-Serine:tRNA(Ser) ligase (AMP-forming) (MNXR48615_i), EC 6.1.1.11
   H(+) + diphosphate(3-) + AMP + L-seryl-tRNA(Ser) <=> ATP + L-serine + tRNA(Ser)  (intracellular)
   Genes: BAA13334_I02559

14. L-serine:tRNASec ligase (AMP-forming) (MNXR60695_i), EC 6.1.1.11
   H(+) + ATP + L-serine + tRNA(Sec) <=> diphosphate(3-) + AMP + L-seryl-tRNA(Sec)  (intracellular)
   Genes: BAA13334_I02559

15. L-Valine:tRNAVal ligase (AMP-forming) (MNXR50045_i), EC 6.1.1.9
   H(+) + diphosphate(3-) + AMP + L-valyl-tRNA(Val) <=> L-valine zwitterion + ATP + tRNA(Val)  (intracellular)
   Genes: BAA13334_I02457

16. L-Alanine:tRNA(Ala) ligase (AMP-forming) (MNXR39686_i), EC 6.1.1.7
   H(+) + diphosphate(3-) + AMP + Ala-tRNA(Ala) <=> ATP + L-alanine zwitterion + tRNA(Ala)  (intracellular)
   Genes: BAA13334_I02054

17. L-Lysine:tRNALys ligase (AMP-forming) (MNXR55679_i), EC 6.1.1.6
   H(+) + ATP + L-lysinium(1+) + MNXM95609 <=> diphosphate(3-) + AMP + L-lysyl-tRNA(Lys)  (intracellular)
   Genes: BAA13334_II00932

18. L-Leucine:tRNA(Leu) ligase (AMP-forming) (MNXR48611_i), EC 6.1.1.4
   H(+) + diphosphate(3-) + AMP + Leu-tRNA(Leu) <=> L-leucine zwitterion + ATP + tRNA(Leu)  (intracellular)
   Genes: BAA13334_I01098

19. L-Threonine:tRNA(Thr) ligase (AMP-forming) (MNXR48616_i), EC 6.1.1.3
   H(+) + diphosphate(3-) + AMP + L-threonyl-tRNA(Thr) <=> L-threonine zwitterion + ATP + tRNA(Thr)  (intracellular)
   Genes: BAA13334_I02269

20. L-Tryptophan -tRNA(Trp) ligase (AMP-forming) (MNXR48617_i), EC 6.1.1.2
   H(+) + diphosphate(3-) + AMP + L-tryptophyl-tRNA(Trp) <=> ATP + tRNA(Trp) + L-tryptophan zwitterion  (intracellular)
   Genes: BAA13334_I00240

21. L-Tyrosine:tRNA(Tyr) ligase (AMP-forming) (MNXR39679_i), EC 6.1.1.1
   H(+) + diphosphate(3-) + AMP + L-tyrosyl-tRNA(Tyr) <=> ATP + L-tyrosine zwitterion + tRNA(Tyr)  (intracellular)
   Genes: BAA13334_I02488

22. L-proline:tRNA(Pro) ligase (AMP-forming) (MNXR39691_i), EC 6.1.1.15
   H(+) + diphosphate(3-) + AMP + L-prolyl-tRNA(Pro) <=> L-proline + ATP + tRNA(Pro)  (intracellular)
   Genes: BAA13334_I02658

Genes: BAA13334_II01766, BAA13334_I02144, BAA13334_I02354, BAA13334_II00529, BAA13334_II00504, BAA13334_I00582, BAA13334_I00584, BAA13334_I02573, BAA13334_I02881, BAA13334_I03277, BAA13334_I03280, BAA13334_I02766, BAA13334_I02559, BAA13334_I02388, BAA13334_I02457, BAA13334_I02054, BAA13334_II00932, BAA13334_I01098, BAA13334_I02269, BAA13334_I00240, BAA13334_I02488, BAA13334_I02658, BAA13334_I02535, BAA13334_I03032, BAA13334_II01231, BAA13334_II01233, BAA13334_II01723, BAA13334_II01725